mevalonate pathway III (archaea) in Thermoplasma acidophilum DSM 1728
Subsystem of No description (dengxiao01/model_contorl), a genome-scale metabolic model of Thermoplasma acidophilum DSM 1728. It holds 3 reactions and 3 genes.
The model file names no subsystems; reactions are grouped by the subsystem or pathway that their identifiers have in BiGG, VMH, KEGG or MetaCyc, so a group may be only a fragment of its pathway.

1. mnxr114095, EC 2.7.1.185
   (R)-mevalonate + ATP ⇌ (R)-3-phosphomevalonate + H(+) + ADP  (generic compartment 1)
   Genes: Ta1305

2. mnxr114096, EC 2.7.1.186
   (R)-3,5-bisphosphomevalonate + H(+) + ADP ⇌ (R)-3-phosphomevalonate + ATP  (generic compartment 1)
   Genes: Ta0762

3. mnxr114097, EC 4.1.1.110
   isopentenyl phosphate + CO2 + phosphate ⇌ (R)-3,5-bisphosphomevalonate + H(+)  (generic compartment 1)
   Genes: Ta0893

Genes: Ta1305, Ta0762, Ta0893